One subsystem of SRR9222249.asm1 (Gibbons-Lab/2021_microbiome_course_data), a genome-scale metabolic model of an organism or community that the file does not name: 3 reactions and 2 genes.
The model file names no subsystems; reactions are grouped by the subsystem or pathway that their identifiers have in BiGG, VMH, KEGG or MetaCyc, so a group may be only a fragment of its pathway.

reaction | equation | compartment | EC | gene rule | PMID
Betaine-aldehyde dehydrogenase | Betaine aldehyde + H2O + NADP+ => Glycine betaine + 2 H+ + NADPH | cytosol | 1.2.1.8 | k141_22_61 | -
CHOLINE-SULFATASE-RXN | Choline sulfate + H2O => Choline + H+ + Sulfate | cytosol | 3.1.6.6 | k141_65_28 | -
Gamma glutamyl gamma aminobutyric acid dehydrogenase | Gamma-glutamyl-gamma-butyraldehyde + H2O + NAD+ <=> Gamma-glutamyl-gamma aminobutyric acid + 2 H+ + NADH | cytosol | - | - | -

Subsystem: Alternate Carbon and Nitrogen source, Amines and Polyamines Metabolism